One subsystem of JX_bin_27_pep (JianfengLiu1/Biohydrogen_GEMs_iMeta), a genome-scale metabolic model of an organism or community that the file does not name: 24 reactions and 19 genes.
The model file names no subsystems; reactions are grouped by the subsystem or pathway that their identifiers have in BiGG, VMH, KEGG or MetaCyc, so a group may be only a fragment of its pathway.

1. D-alanyl-D-alanine (DalaDala) transport via ABC system (periplasm)
   D-Alanyl-D-alanine [periplasm] + ATP [cytosol] + H2O [cytosol] -> ADP [cytosol] + D-Alanyl-D-alanine [cytosol] + H+ [cytosol] + Phosphate [cytosol]
   Genes: JX_bin_27_GM001690 or JX_bin_27_GM001691 or (JX_bin_27_GM001690 and JX_bin_27_GM001691)
   MetaNetX MNXR95677

2. Calcium transport via ABC system (periplasm), EC 3.6.3.8
   ATP [cytosol] + Calcium [periplasm] + H2O [cytosol] -> ADP [cytosol] + Calcium [cytosol] + H+ [cytosol] + Phosphate [cytosol]
   Genes: JX_bin_27_GM001195
   Rhea 18105, 18106; MetaNetX MNXR96434

3. L-Cysteinylglycine (Cys-Gly) transport via ABC system (periplasm)
   ATP [cytosol] + Cys Gly [periplasm] + H2O [cytosol] -> ADP [cytosol] + Cys Gly [cytosol] + H+ [cytosol] + Phosphate [cytosol]
   Genes: JX_bin_27_GM001690 or JX_bin_27_GM001691 or (JX_bin_27_GM001690 and JX_bin_27_GM001691)
   MetaNetX MNXR96656

4. CO2 transporter via diffusion (periplasm)
   CO2 [periplasm] <-> CO2 [cytosol]
   Genes: none (spontaneous)
   MetaNetX MNXR96810

5. Co transport via diffusion (periplasm to cytosol)
   Carbon monoxide [periplasm] <-> Carbon monoxide [cytosol]
   Genes: none (spontaneous)
   MetaNetX MNXR96863

6. D-alanine transport via ABC peptide transporter
   D-Alanine [periplasm] + ATP [cytosol] + H2O [cytosol] -> ADP [cytosol] + D-Alanine [cytosol] + H+ [cytosol] + Phosphate [cytosol]
   Genes: JX_bin_27_GM000389 and JX_bin_27_GM000978

7. Iron (II) transport via ABC system (GTP) (periplasm)
   Fe2+ [periplasm] + GTP [cytosol] + H2O [cytosol] -> Fe2+ [cytosol] + GDP [cytosol] + H+ [cytosol] + Phosphate [cytosol]
   Genes: JX_bin_27_GM000303
   MetaNetX MNXR99502

8. Iron (III) transport via ABC system (GTP) (periplasm)
   Iron (Fe3+) [periplasm] + GTP [cytosol] + H2O [cytosol] -> Iron (Fe3+) [cytosol] + GDP [cytosol] + H+ [cytosol] + Phosphate [cytosol]
   Genes: JX_bin_27_GM000303
   MetaNetX MNXR99513

9. L-glutamate transport via proton symport, reversible (periplasm)
   L-Glutamate [periplasm] + H+ [periplasm] -> L-Glutamate [cytosol] + H+ [cytosol]
   Genes: JX_bin_27_GM000125 or JX_bin_27_GM000464
   MetaNetX MNXR100300

10. Na+/glutamate symport (periplasm)
   L-Glutamate [periplasm] + Sodium [periplasm] -> L-Glutamate [cytosol] + Sodium [cytosol]
   Genes: JX_bin_27_GM000464
   Rhea 29031, 29032; MetaNetX MNXR100285

11. Glycerol transport via channel (periplasm)
   Glycerol [cytosol] <-> Glycerol [periplasm]
   Genes: none (spontaneous)
   Rhea 29675, 29676; MetaNetX MNXR100343

12. H2O transport via diffusion (periplasm)
   H2O [periplasm] <-> H2O [cytosol]
   Genes: none (spontaneous)
   Rhea 29667, 29668; MetaNetX MNXR98641

13. H2s transport (periplasm)
   Hydrogen sulfide [cytosol] -> Hydrogen sulfide [periplasm]
   Genes: none (spontaneous)
   MetaNetX MNXR100494

14. L-leucine transport via ABC system (periplasm)
   ATP [cytosol] + H2O [cytosol] + L-Leucine [periplasm] -> ADP [cytosol] + H+ [cytosol] + L-Leucine [cytosol] + Phosphate [cytosol]
   Genes: JX_bin_27_GM000977 or (JX_bin_27_GM000388 and JX_bin_27_GM000389) or (JX_bin_27_GM000389 and JX_bin_27_GM000978) or (JX_bin_27_GM000387 and JX_bin_27_GM000388 and JX_bin_27_GM000389) or (JX_bin_27_GM000388 and JX_bin_27_GM000389 and JX_bin_27_GM000978)
   Rhea 29807, 29808; MetaNetX MNXR101054

15. Methanol reversible transport via diffusion (periplasm)
   Methanol [periplasm] <-> Methanol [cytosol]
   Genes: none (spontaneous)
   Rhea 34871, 34872; MetaNetX MNXR101464

16. L-methionine transport via ABC system (periplasm)
   ATP [cytosol] + H2O [cytosol] + L-Methionine [periplasm] -> ADP [cytosol] + H+ [cytosol] + L-Methionine [cytosol] + Phosphate [cytosol]
   Genes: JX_bin_27_GM000631 or (JX_bin_27_GM000630 and JX_bin_27_GM001473) or (JX_bin_27_GM000629 and JX_bin_27_GM000630 and JX_bin_27_GM000631)
   Rhea 29779, 29780; MetaNetX MNXR101489

17. Ammonia transport out via proton antiport
   H+ [periplasm] + Ammonium [cytosol] -> H+ [cytosol] + Ammonium [periplasm]
   Genes: JX_bin_27_GM000633

18. Putrescine transport via ABC system (periplasm), EC 3.6.3.31
   ATP [cytosol] + H2O [cytosol] + Putrescine [periplasm] -> ADP [cytosol] + H+ [cytosol] + Phosphate [cytosol] + Putrescine [cytosol]
   Genes: JX_bin_27_GM001715
   Rhea 29995, 29996; MetaNetX MNXR103338

19. L-threonine transport via ABC system (periplasm)
   ATP [cytosol] + H2O [cytosol] + L-Threonine [periplasm] -> ADP [cytosol] + H+ [cytosol] + Phosphate [cytosol] + L-Threonine [cytosol]
   Genes: (JX_bin_27_GM000388 and JX_bin_27_GM000389) or (JX_bin_27_GM000388 and JX_bin_27_GM000389 and JX_bin_27_GM000978)
   MetaNetX MNXR104849

20. L-valine transport via ABC system (periplasm)
   ATP [cytosol] + H2O [cytosol] + L-Valine [periplasm] -> ADP [cytosol] + H+ [cytosol] + Phosphate [cytosol] + L-Valine [cytosol]
   Genes: (JX_bin_27_GM000388 and JX_bin_27_GM000389) or (JX_bin_27_GM000389 and JX_bin_27_GM000978) or (JX_bin_27_GM000387 and JX_bin_27_GM000388 and JX_bin_27_GM000389) or (JX_bin_27_GM000388 and JX_bin_27_GM000389 and JX_bin_27_GM000978)
   Rhea 29803, 29804; MetaNetX MNXR105187

21. Glycine betaine transport via ABC system (periplasm)
   ATP [cytosol] + Glycine betaine [periplasm] + H2O [cytosol] -> ADP [cytosol] + Glycine betaine [cytosol] + H+ [cytosol] + Phosphate [cytosol]
   Genes: JX_bin_27_GM000042
   Rhea 32783, 32784; MetaNetX MNXR100314

22. Glycine betaine transport via proton antiport (periplasm)
   Glycine betaine [cytosol] + H+ [periplasm] -> Glycine betaine [periplasm] + H+ [cytosol]

23. Glutathione export via ABC system (cytoplasm to periplasm)
   ATP [cytosol] + Reduced glutathione [cytosol] + H2O [cytosol] -> ADP [cytosol] + Reduced glutathione [periplasm] + H+ [cytosol] + Phosphate [cytosol]
   Rhea 29787, 29788; MetaNetX MNXR100447

24. Reduced glutathione via ABC system (periplasm)
   ATP [cytosol] + Reduced glutathione [periplasm] + H2O [cytosol] -> ADP [cytosol] + Reduced glutathione [cytosol] + H+ [cytosol] + Phosphate [cytosol]
   Genes: JX_bin_27_GM001689 and JX_bin_27_GM001690
   Rhea 29787, 29788; MetaNetX MNXR100448

Genes: JX_bin_27_GM001690, JX_bin_27_GM001691, JX_bin_27_GM001195, JX_bin_27_GM000389, JX_bin_27_GM000978, JX_bin_27_GM000303, JX_bin_27_GM000125, JX_bin_27_GM000464, JX_bin_27_GM000042, JX_bin_27_GM001689, JX_bin_27_GM000977, JX_bin_27_GM000388, JX_bin_27_GM000387, JX_bin_27_GM000631, JX_bin_27_GM000630, JX_bin_27_GM001473, JX_bin_27_GM000629, JX_bin_27_GM000633, JX_bin_27_GM001715

Subsystem: Transport, Inner Membrane